One subsystem of Lactobacillus paracasei strain DmW_181 (Tjmoutinho/Lactobacillus), a genome-scale metabolic model of Lacticaseibacillus paracasei: 6 reactions and 1 gene.
The model file names no subsystems; reactions are grouped by the subsystem or pathway that their identifiers have in BiGG, VMH, KEGG or MetaCyc, so a group may be only a fragment of its pathway.

1. Hexanoyl-CoA:acetyl-CoA C-acyltransferase, EC 2.3.1.16
   Acetyl-CoA + Hexanoyl-CoA <=> CoA + 3-Oxooctanoyl-CoA  (cytosol)
   Genes: 1597__SBML_DOTpSBML_DOT__peg_._2446

2. Octanoyl-CoA:acetyl-CoA C-acyltransferase, EC 2.3.1.16
   Acetyl-CoA + Octanoyl-CoA <=> CoA + 3-Oxodecanoyl-CoA  (cytosol)
   Genes: 1597__SBML_DOTpSBML_DOT__peg_._2446

3. myristoyl-CoA:acetylCoA C-myristoyltransferase, EC 2.3.1.155, 2.3.1.16
   Acetyl-CoA + Myristoyl-CoA <=> CoA + 3-Oxopalmitoyl-CoA  (cytosol)
   Genes: 1597__SBML_DOTpSBML_DOT__peg_._2446

4. Decanoyl-CoA:acetyl-CoA C-acyltransferase, EC 2.3.1.16
   Acetyl-CoA + Decanoyl-CoA <=> CoA + 3-Oxododecanoyl-CoA  (cytosol)
   Genes: 1597__SBML_DOTpSBML_DOT__peg_._2446

5. butanoyl-CoA:acetyl-CoA C-butanoyltransferase, EC 2.3.1.16, 2.3.1.9
   Acetyl-CoA + Butyryl-CoA <=> CoA + 3-Oxohexanoyl-CoA  (cytosol)
   Genes: 1597__SBML_DOTpSBML_DOT__peg_._2446 or 1597__SBML_DOTpSBML_DOT__peg_._2446

6. Lauroyl-CoA:acetyl-CoA C-acyltransferase, EC 2.3.1.16
   Acetyl-CoA + Lauroyl-CoA <=> CoA + 3-Oxotetradecanoyl-CoA  (cytosol)
   Genes: 1597__SBML_DOTpSBML_DOT__peg_._2446

Subsystem: Fatty acid elongation